One subsystem of AGORA2 Enterococcus faecalis SF24396, a genome-scale metabolic model of Enterococcus faecalis SF24396, version 2.01: 22 reactions and 15 genes.

1. Carbamoyl-Phosphate Synthase (Glutamine-Hydrolysing), EC 6.3.5.5
   2 ATP + L-glutamine + Water + Bicarbonate => 2 ADP + Carbamoyl phosphate + L-glutamate + 2 proton + hydrogenphosphate  (cytosol)
   Genes: 1158665.3.1520_1.peg or 1158665.3.1521_4.peg

2. aspartate carbamoyltransferase, EC 2.1.3.2
   L-aspartate + Carbamoyl phosphate => N-Carbamoyl-L-aspartate + proton + hydrogenphosphate  (cytosol)
   Genes: 1158665.3.1523_5.peg

3. Dihydroorotase, EC 3.5.2.3
   (S)-dihydroorotate + Water <=> N-Carbamoyl-L-aspartate + proton  (cytosol)
   Genes: 1158665.3.1522_6.peg

4. CTP Synthase (Glutamine), EC 6.3.4.2
   ATP + L-glutamine + Water + UTP => ADP + CTP + L-glutamate + 2 proton + hydrogenphosphate  (cytosol)
   Genes: 1158665.3.1029_19.peg

5. Fumarate dependent DHORD, EC 1.3.98.1
   (S)-dihydroorotate + Fumarate => Orotate + Succinate  (cytosol)
   Genes: 1158665.3.300_9.peg

6. Orotidine-5-phosphate pyrophosphate phosphoribosyltransferase, EC 2.4.2.10
   Orotate + 5-Phospho-alpha-D-ribose 1-diphosphate => Orotidine 5-phosphate + Diphosphate  (cytosol)
   Genes: 1158665.3.1516_13.peg

7. Orotidine-5-Phosphate Decarboxylase, EC 4.1.1.23
   proton + Orotidine 5-phosphate => Carbon dioxide + UMP  (cytosol)
   Genes: 1158665.3.1517_14.peg

8. Uridine Kinase (ATP:Uridine), EC 2.7.1.213, 2.7.1.48
   ATP + Uridine => ADP + proton + UMP  (cytosol)
   Genes: UMO_RS06810

9. cytidine kinase (dCTP:Cytidine), EC 2.7.1.48
   Cytidine + dCTP => CMP + dCDP + proton  (cytosol)
   Genes: UMO_RS06810

10. cytidine kinase (dUTP:Cytidine), EC 2.7.1.48
   Cytidine + dUTP => CMP + dUDP + proton  (cytosol)
   Genes: UMO_RS06810

11. cytidine kinase (dATP:Cytidine), EC 2.7.1.48
   Cytidine + dATP => CMP + dADP + proton  (cytosol)
   Genes: UMO_RS06810

12. cytidine kinase (dGTP:Cytidine), EC 2.7.1.48
   Cytidine + dGTP => CMP + dGDP + proton  (cytosol)
   Genes: UMO_RS06810

13. cytidine kinase (dTTP:Cytidine), EC 2.7.1.48
   Cytidine + dTTP => CMP + dTDP + proton  (cytosol)
   Genes: UMO_RS06810

14. uridine kinase (GTP:Uridine), EC 2.7.1.48
   GTP + Uridine => GDP + proton + UMP  (cytosol)
   Genes: UMO_RS06810

15. uridine kinase (ITP:Uridine), EC 2.7.1.48
   ITP(3-) + Uridine => proton + IDP(3-) + UMP  (cytosol)
   Genes: UMO_RS06810

16. uridine kinase (UTP:Uridine), EC 2.7.1.48
   Uridine + UTP => proton + UDP + UMP  (cytosol)
   Genes: UMO_RS06810

17. uridine kinase (dCTP:Uridine), EC 2.7.1.48
   dCTP + Uridine => dCDP + proton + UMP  (cytosol)
   Genes: UMO_RS06810

18. uridine kinase (dUTP:Uridine), EC 2.7.1.48
   dUTP + Uridine => dUDP + proton + UMP  (cytosol)
   Genes: UMO_RS06810

19. uridine kinase (dATP:Uridine), EC 2.7.1.48
   dATP + Uridine => dADP + proton + UMP  (cytosol)
   Genes: UMO_RS06810

20. uridine kinase (dGTP:Uridine), EC 2.7.1.48
   dGTP + Uridine => dGDP + proton + UMP  (cytosol)
   Genes: UMO_RS06810

21. uridine kinase (dTTP:Uridine), EC 2.7.1.48
   dTTP + Uridine => dTDP + proton + UMP  (cytosol)
   Genes: UMO_RS06810

22. yUMP synthetase, EC 4.2.1.70
   alpha-D-Ribose 5-phosphate + uracil <=> Water + Pseudouridine 5-phosphate  (cytosol)
   Genes: ((UMO_RS04455 or UMO_RS15725) and UMO_RS09145) or (UMO_RS10085 and UMO_RS10970 and UMO_RS06080 and unknown genes

Subsystem: Pyrimidine synthesis